Model Exported from COBRA Toolbox (ashi198/GSMM_internship): Pyrimidine metabolism
Organism: an organism or community that the file does not name
66 reactions and 50 genes.
The model file names no subsystems; reactions are grouped by the subsystem or pathway that their identifiers have in BiGG, VMH, KEGG or MetaCyc, so a group may be only a fragment of its pathway.

reaction | equation | compartment | EC | gene rule | PMID
R00156: ATP:UDP phosphotransferase | ATP + UDP ⇌ ADP + UTP | unknownCompartment1 | - | COBRAProtein327 [WP_102297413.1] | -
R00571: UTP:ammonia ligase (ADP-forming) | ATP + Ammonia + UTP ⇌ ADP + Orthophosphate + CTP | unknownCompartment1 | - | COBRAProtein633 [WP_017108150.1] | -
R00515: CTP diphosphohydrolase (diphosphate-forming); | H2O + CTP ⇌ Diphosphate + CMP | unknownCompartment1 | - | COBRAProtein793 [WP_102299448.1] or COBRAProtein811 [WP_017109346.1] or COBRAProtein839 [WP_017106813.1] | -
R00570: ATP:CDP phosphotransferase | ATP + CDP ⇌ ADP + CTP | unknownCompartment1 | - | COBRAProtein327 [WP_102297413.1] | -
R00573: UTP:L-glutamine amido-ligase (ADP-forming) | H2O + ATP + L-Glutamine + UTP ⇌ ADP + Orthophosphate + L-Glutamate + CTP | unknownCompartment1 | - | COBRAProtein633 [WP_017108150.1] | -
R00575: HCO3-:L-glutamine amido-ligase (ADP-forming, carbamate-phosphorylating) | H2O + 2 ATP + L-Glutamine + HCO3- ⇌ 2 ADP + Orthophosphate + L-Glutamate + Carbamoyl phosphate | unknownCompartment1 | - | COBRAProtein627 [WP_004734974.1] or COBRAProtein642 [WP_076670695.1] | -
R01397: carbamoyl-phosphate:L-aspartate carbamoyltransferase | L-Aspartate + Carbamoyl phosphate ⇌ Orthophosphate + N-Carbamoyl-L-aspartate | unknownCompartment1 | - | COBRAProtein184 [WP_017062721.1] or COBRAProtein185 [WP_004735321.1] or COBRAProtein189 [WP_004735320.1] or COBRAProtein190 [WP_004729721.1] | -
R01993: (S)-dihydroorotate amidohydrolase | H2O + (S)-Dihydroorotate ⇌ N-Carbamoyl-L-aspartate | unknownCompartment1 | - | COBRAProtein424 [WP_102296465.1] | -
R00662: uridine triphosphate pyrophosphohydrolase | H2O + UTP ⇌ Diphosphate + UMP | unknownCompartment1 | - | COBRAProtein793 [WP_102299448.1] or COBRAProtein811 [WP_017109346.1] or COBRAProtein821 [WP_065103615.1] | -
R00158: ATP:UMP phosphotransferase | ATP + UMP ⇌ ADP + UDP | unknownCompartment1 | - | COBRAProtein851 [WP_009847418.1] | -
R00287: UDP-glucose glucophosphohydrolase | H2O + UDP-glucose ⇌ D-Glucose 1-phosphate + UMP | unknownCompartment1 | - | COBRAProtein793 [WP_102299448.1] | -
R00963: uridine 5'-monophosphate phosphohydrolase | H2O + UMP ⇌ Orthophosphate + Uridine | unknownCompartment1 | - | COBRAProtein381 [WP_102295860.1] or COBRAProtein382 [WP_029223451.1] or COBRAProtein456 [WP_017098476.1] or COBRAProtein775 [WP_102299444.1] | -
R00964: ATP:uridine 5'-phosphotransferase | ATP + Uridine → ADP + UMP | unknownCompartment1 | - | COBRAProtein308 [WP_004734002.1] | -
R00965: orotidine-5'-phosphate carboxy-lyase (UMP-forming) | Orotidine 5'-phosphate ⇌ CO2 + UMP | unknownCompartment1 | - | COBRAProtein466 [WP_065103850.1] | -
R00966: UMP:diphosphate phospho-alpha-D-ribosyltransferase | Diphosphate + UMP ⇌ Uracil + 5-Phospho-alpha-D-ribose 1-diphosphate | unknownCompartment1 | - | COBRAProtein240 [WP_017060716.1] | -
R00974: Cytosine aminohydrolase | H2O + Cytosine ⇌ Ammonia + Uracil | unknownCompartment1 | - | COBRAProtein433 [WP_065112724.1] | -
R00977: 5,6-dihydrouracil:NAD+ oxidoreductase | NAD+ + 5,6-Dihydrouracil ⇌ NADH + H+ + Uracil | unknownCompartment1 | - | COBRAProtein73 [WP_102295275.1] or COBRAProtein107 [WP_009848402.1] | -
R01876: uridine:phosphate alpha-D-ribosyltransferase | Orthophosphate + Uridine ⇌ Uracil + alpha-D-Ribose 1-phosphate | unknownCompartment1 | - | COBRAProtein234 [WP_029225893.1] or COBRAProtein235 [WP_102296604.1] or COBRAProtein852 [WP_017111355.1] | -
R02484: deoxyuridine:orthophosphate 2-deoxy-D-ribosyltransferase; | Orthophosphate + Deoxyuridine ⇌ Uracil + 2-Deoxy-D-ribose 1-phosphate | unknownCompartment1 | - | COBRAProtein234 [WP_029225893.1] or COBRAProtein235 [WP_102296604.1] | -
R01570: thymidine:phosphate deoxy-alpha-D-ribosyltransferase | Orthophosphate + Thymidine ⇌ Thymine + 2-Deoxy-D-ribose 1-phosphate | unknownCompartment1 | - | COBRAProtein234 [WP_029225893.1] or COBRAProtein852 [WP_017111355.1] | -
R01411: 5-Methylcytosine aminohydrolase | H2O + 5-Methylcytosine ⇌ Ammonia + Thymine | unknownCompartment1 | - | COBRAProtein433 [WP_065112724.1] | -
R01414: 5,6-dihydrothymine:NAD+ oxidoreductase | NAD+ + 5,6-Dihydrothymine ⇌ NADH + H+ + Thymine | unknownCompartment1 | - | COBRAProtein73 [WP_102295275.1] or COBRAProtein107 [WP_009848402.1] | -
R02296: cytidine:orthophosphate alpha-D-ribosyltransferase | Orthophosphate + Cytidine ⇌ Cytosine + alpha-D-Ribose 1-phosphate | unknownCompartment1 | - | COBRAProtein234 [WP_029225893.1] or COBRAProtein852 [WP_017111355.1] | -
R00510: cytidine-5'-monophosphate phosphoribohydrolase | H2O + CMP ⇌ D-Ribose 5-phosphate + Cytosine | unknownCompartment1 | - | COBRAProtein819 [WP_102300271.1] | -
R01870: Orotidine-5'-phosphate:diphosphate phospho-alpha-D-ribosyl-transferase | Diphosphate + Orotidine 5'-phosphate ⇌ 5-Phospho-alpha-D-ribose 1-diphosphate + Orotate | unknownCompartment1 | - | COBRAProtein241 [WP_102294641.1] | -
R01868: (S)-dihydroorotate:quinone oxidoreductase | (S)-Dihydroorotate + Quinone ⇌ Orotate + Hydroquinone (C15603) | unknownCompartment1 | - | COBRAProtein111 [WP_017106985.1] | -
R00968: GTP:uridine 5'-phosphotransferase | GTP + Uridine ⇌ GDP + UMP | unknownCompartment1 | - | COBRAProtein308 [WP_004734002.1] | -
R01877: uridine 3'-monophosphate phosphohydrolase | H2O + 3'-UMP ⇌ Orthophosphate + Uridine | unknownCompartment1 | - | COBRAProtein381 [WP_102295860.1] or COBRAProtein775 [WP_102299444.1] | -
R01878: Cytidine aminohydrolase | H2O + Cytidine ⇌ Ammonia + Uridine | unknownCompartment1 | - | COBRAProtein440 [WP_017104496.1] | -
R00511: cytidine-5'-monophosphate phosphohydrolase | H2O + CMP ⇌ Orthophosphate + Cytidine | unknownCompartment1 | - | COBRAProtein381 [WP_102295860.1] or COBRAProtein382 [WP_029223451.1] or COBRAProtein456 [WP_017098476.1] or COBRAProtein775 [WP_102299444.1] | -
R00513: ATP:cytidine 5'-phosphotransferase | ATP + Cytidine ⇌ ADP + CMP | unknownCompartment1 | - | COBRAProtein308 [WP_004734002.1] | -
R00517: GTP:cytidine 5'-phosphotransferase | GTP + Cytidine ⇌ GDP + CMP | unknownCompartment1 | - | COBRAProtein308 [WP_004734002.1] | -
R02370: cytidine 3'-phosphate phosphohydrolase | H2O + 3'-CMP ⇌ Orthophosphate + Cytidine | unknownCompartment1 | - | COBRAProtein381 [WP_102295860.1] or COBRAProtein775 [WP_102299444.1] | -
R00512: ATP:CMP phosphotransferase | ATP + CMP ⇌ ADP + CDP | unknownCompartment1 | - | COBRAProtein330 [WP_017109944.1] or COBRAProtein622 [WP_017106898.1] | -
R02024: 2'-deoxycytidine diphosphate:oxidized-thioredoxin 2'-oxidoreductase | H2O + Thioredoxin disulfide + dCDP ⇌ CDP + Thioredoxin | unknownCompartment1 | - | COBRAProtein169 [WP_017110974.1] or COBRAProtein170 [WP_004733365.1] | -
R02016: NADPH:oxidized-thioredoxin oxidoreductase | NADP+ + Thioredoxin ⇌ NADPH + H+ + Thioredoxin disulfide | unknownCompartment1 | - | COBRAProtein156 [WP_004733400.1] | -
R02018: 2'-deoxyuridine 5'-diphosphate:oxidized-thioredoxin 2'-oxidoreductase | H2O + Thioredoxin disulfide + dUDP ⇌ UDP + Thioredoxin | unknownCompartment1 | - | COBRAProtein169 [WP_017110974.1] or COBRAProtein170 [WP_004733365.1] | -
R03315: ATP:pseudouridine 5'-phosphotransferase | ATP + Pseudouridine ⇌ ADP + Pseudouridine 5'-phosphate | unknownCompartment1 | - | COBRAProtein287 [WP_102299878.1] | -
R03538: 2',3'-Cyclic UMP 3'-nucleotidohydrolase | H2O + 2',3'-Cyclic UMP ⇌ 3'-UMP | unknownCompartment1 | - | COBRAProtein381 [WP_102295860.1] | -
R03929: 2',3'-Cyclic CMP 3'-nucleotidohydrolase | H2O + 2',3'-Cyclic CMP ⇌ 3'-CMP | unknownCompartment1 | - | COBRAProtein381 [WP_102295860.1] | -
R07629: 3-oxo-3-ureidopropanoate amidohydrolase (urea- and malonate-forming) | H2O + 3-Oxo-3-ureidopropanoate ⇌ Urea + Malonate | unknownCompartment1 | - | COBRAProtein411 [WP_102296710.1] | -
R09289: 3-hydroxypropionate:NADP+ oxidoreductase | NADP+ + 3-Hydroxypropanoate ⇌ NADPH + H+ + 3-Oxopropanoate | unknownCompartment1 | - | COBRAProtein27 [WP_102295551.1] | -
R09983 | H2O + Aminoacrylate ⇌ Ammonia + 3-Oxopropanoate | unknownCompartment1 | - | COBRAProtein359 [WP_102298401.1] or COBRAProtein360 [WP_102294631.1] or COBRAProtein361 [WP_017105771.1] | -
R09947: (Z)-3-ureidoacrylate-peracid amidohydrolase | H2O + (Z)-3-Ureidoacrylate peracid ⇌ Carbamate + (Z)-3-Peroxyaminoacrylate | unknownCompartment1 | - | COBRAProtein848 [WP_102300322.1] | -
R09980: ureidoacrylate amidohydrolase | H2O + Ureidoacrylate ⇌ Carbamate + Aminoacrylate | unknownCompartment1 | - | COBRAProtein848 [WP_102300322.1] | -
R09982 | (Z)-3-Peroxyaminoacrylate ⇌ Aminoacrylate | unknownCompartment1 | - | COBRAProtein816 [WP_102299988.1] or COBRAProtein817 [WP_102299172.1] | -
R03055: (R)-5,6-dihydrothymine amidohydrolase | H2O + (R)-5,6-Dihydrothymine ⇌ (R)-3-Ureidoisobutyrate | unknownCompartment1 | - | COBRAProtein138 [WP_029225803.1] | -
R04666: (R)-3-ureidoisobutyrate amidohydrolase | H2O + (R)-3-Ureidoisobutyrate ⇌ CO2 + Ammonia + (R)-3-Amino-2-methylpropanoate | unknownCompartment1 | - | COBRAProtein138 [WP_029225803.1] | -
R00139: ATP:2'-deoxy-5-hydroxymethylcytidine-5'-diphosphate phosphotransferase | ATP + 2'-Deoxy-5-hydroxymethylcytidine-5'-diphosphate → ADP + 2'-Deoxy-5-hydroxymethylcytidine-5'-triphosphate | unknownCompartment1 | - | COBRAProtein327 [WP_102297413.1] | -
R00140: ATP:5-hydroxymethyldeoxycytidylate phosphotransferase | ATP + 5-Hydroxymethyldeoxycytidylate → ADP + 2'-Deoxy-5-hydroxymethylcytidine-5'-diphosphate | unknownCompartment1 | - | COBRAProtein411 [WP_102296710.1] | -
R01567: ATP:thymidine 5'-phosphotransferase | ATP + Thymidine ⇌ ADP + dTMP | unknownCompartment1 | - | COBRAProtein298 [WP_235800428.1] | -
R01569: thymidylate 5'-phosphohydrolase | H2O + dTMP ⇌ Orthophosphate + Thymidine | unknownCompartment1 | - | COBRAProtein381 [WP_102295860.1] or COBRAProtein382 [WP_029223451.1] or COBRAProtein456 [WP_017098476.1] or COBRAProtein775 [WP_102299444.1] or COBRAProtein845 [WP_102336587.1] | -
R02094: ATP:dTMP phosphotransferase | ATP + dTMP ⇌ ADP + dTDP | unknownCompartment1 | - | COBRAProtein329 [WP_017107279.1] | -
R02093: ATP:dTDP phosphotransferase | ATP + dTDP ⇌ ADP + dTTP | unknownCompartment1 | - | COBRAProtein327 [WP_102297413.1] | -
R02101: 5,10-Methylenetetrahydrofolate:dUMP C-methyltransferase | 5,10-Methylenetetrahydrofolate + dUMP ⇌ dTMP + Dihydrofolate | unknownCompartment1 | - | COBRAProtein138 [WP_029225803.1] | -
R01663: dCMP aminohydrolase | H2O + dCMP ⇌ Ammonia + dUMP | unknownCompartment1 | - | COBRAProtein441 [WP_004731749.1] | -
R02098: ATP:dUMP phosphotransferase | ATP + dUMP ⇌ ADP + dUDP | unknownCompartment1 | - | COBRAProtein329 [WP_017107279.1] | -
R02331: ATP:dUDP phosphotransferase | ATP + dUDP ⇌ ADP + dUTP | unknownCompartment1 | - | COBRAProtein327 [WP_102297413.1] | -
R02099: ATP:deoxyuridine 5'-phosphotransferase | ATP + Deoxyuridine ⇌ ADP + dUMP | unknownCompartment1 | - | COBRAProtein298 [WP_235800428.1] | -
R02102: 2'-deoxyuridine 5'-monophosphate phosphohydrolase | H2O + dUMP ⇌ Orthophosphate + Deoxyuridine | unknownCompartment1 | - | COBRAProtein381 [WP_102295860.1] or COBRAProtein382 [WP_029223451.1] or COBRAProtein456 [WP_017098476.1] or COBRAProtein775 [WP_102299444.1] or COBRAProtein845 [WP_102336587.1] | -
R02485: deoxycytidine aminohydrolase | H2O + Deoxycytidine ⇌ Ammonia + Deoxyuridine | unknownCompartment1 | - | COBRAProtein440 [WP_017104496.1] | -
R01664: 2'-deoxycytidine 5'-monophosphate phosphohydrolase | H2O + dCMP ⇌ Orthophosphate + Deoxycytidine | unknownCompartment1 | - | COBRAProtein381 [WP_102295860.1] or COBRAProtein382 [WP_029223451.1] or COBRAProtein456 [WP_017098476.1] or COBRAProtein775 [WP_102299444.1] or COBRAProtein845 [WP_102336587.1] | -
R01665: ATP:dCMP phosphotransferase | ATP + dCMP ⇌ ADP + dCDP | unknownCompartment1 | - | COBRAProtein330 [WP_017109944.1] or COBRAProtein622 [WP_017106898.1] | -
R02326: ATP:dCDP phosphotransferase | ATP + dCDP ⇌ ADP + dCTP | unknownCompartment1 | - | COBRAProtein327 [WP_102297413.1] | -
R01668: dCTP nucleotidohydrolase; | H2O + dCTP ⇌ Diphosphate + dCMP | unknownCompartment1 | - | COBRAProtein839 [WP_017106813.1] | -
R01669: 5,10-methylenetetrahydrofolate:deoxycytidylate 5-hydroxymethyltransferase | H2O + 5,10-Methylenetetrahydrofolate + dCMP ⇌ Tetrahydrofolate + 5-Hydroxymethyldeoxycytidylate | unknownCompartment1 | - | COBRAProtein411 [WP_102296710.1] | -

Genes: COBRAProtein327, COBRAProtein411, COBRAProtein851, COBRAProtein793, COBRAProtein819, COBRAProtein381, COBRAProtein382, COBRAProtein456, COBRAProtein775, COBRAProtein330, COBRAProtein622, COBRAProtein308, COBRAProtein811, COBRAProtein839, COBRAProtein633, COBRAProtein627, COBRAProtein642, COBRAProtein821, COBRAProtein466, COBRAProtein240, COBRAProtein433, COBRAProtein73, COBRAProtein107, COBRAProtein184, COBRAProtein185, COBRAProtein189, COBRAProtein190, COBRAProtein298, COBRAProtein845, COBRAProtein234, COBRAProtein852, COBRAProtein441, COBRAProtein111, COBRAProtein241, COBRAProtein235, COBRAProtein440, COBRAProtein424, COBRAProtein156, COBRAProtein169, COBRAProtein170, COBRAProtein329, COBRAProtein287, COBRAProtein27, COBRAProtein848, COBRAProtein816, COBRAProtein817, COBRAProtein359, COBRAProtein360, COBRAProtein361, COBRAProtein138